One subsystem of Path2Models BMID000000142252, a genome-scale metabolic model of Stenotrophomonas maltophilia D457: 18 reactions and 17 genes.
The model assigns no subsystems; reactions are grouped by the KEGG pathway of their KEGG reaction, so a group may be only a fragment of its pathway. Arrows are two-way because the pipeline did not curate directions.

- CoA + acetoacetyl-CoA(4-) ⇌ 2 acetyl-CoA(4-) in the intracellular. Acetyl-CoA:acetyl-CoA C-acetyltransferase (EC 2.3.1.16, 2.3.1.9), encoded by SMD_0118 or SMD_3106.
- CoA + 3-oxopropanoate + NAD(+) ⇌ NADH(2-) + CO(2) + acetyl-CoA(4-) in the intracellular. 3-Oxopropanoate:NAD+ oxidoreductase (decarboxylating, CoA-acetylating) (EC 1.2.1.-, 1.2.1.18, 1.2.1.27), encoded by SMD_0229.
- CO(2) + acetyl-CoA(4-) + NADPH ⇌ CoA + 3-oxopropanoate + NADP(+) in the intracellular. 3-Oxopropanoate:NADP+ oxidoreductase (decarboxylating, CoA-acetylating) (EC 1.2.1.-, 1.2.1.18), encoded by SMD_0229.
- 3-oxopropanoate + L-alanine zwitterion ⇌ beta-alanine zwitterion + pyruvate in the intracellular. L-Alanine:3-oxopropanoate aminotransferase (EC 2.6.1.18), encoded by SMD_1401.
- 3-oxopropanoate + L-glutamate ⇌ beta-alanine zwitterion + 2-oxoglutarate in the intracellular. beta-alanine:2-oxoglutarate aminotransferase (EC 2.6.1.19, 2.6.1.55), encoded by SMD_1401.
- pyruvate + succinate(2-) ⇌ (2S,3R)-3-hydroxybutane-1,2,3-tricarboxylate in the intracellular. (2S,3R)-3-hydroxybutane-1,2,3-tricarboxylate pyruvate-lyase (succinate-forming) (EC 4.1.3.30), encoded by SMD_3182.
- (2S,3R)-3-hydroxybutane-1,2,3-tricarboxylate ⇌ (Z)-but-2-ene-1,2,3-tricarboxylate + H2O in the intracellular. (2S,3R)-3-Hydroxybutane-1,2,3-tricarboxylate hydro-lyase (EC 4.2.1.99), encoded by SMD_2025.
- (2R,3S)-2-methylcitrate ⇌ (Z)-but-2-ene-1,2,3-tricarboxylate + H2O in the intracellular. 2-Hydroxybutane-1,2,3-tricarboxylate hydro-lyase (EC 4.2.1.79), encoded by SMD_3176.
- H(+) + malonyl-CoA(5-) + NADPH ⇌ CoA + 3-oxopropanoate + NADP(+) in the intracellular. 3-oxopropanoate:NADP+ oxidoreductase (CoA-malonylating) (EC 1.2.1.-, 1.2.1.18, 1.2.1.75), encoded by SMD_0229.
- H(+) + malonyl-CoA(5-) + ADP + phosphate ⇌ acetyl-CoA(4-) + ATP + bicarbonate in the intracellular. Acetyl-CoA:carbon-dioxide ligase (ADP-forming) (EC 6.4.1.2), encoded by SMD_1321 or SMD_2989 or SMD_3834 or SMD_3835.
- CoA + NAD(+) + (S)-methylmalonate semialdehyde ⇌ NADH(2-) + CO(2) + propionyl-CoA(4-) in the intracellular. (S)-Methylmalonate semialdehyde:NAD+ oxidoreductase (CoA-propanoylating) (EC 1.2.1.27), encoded by SMD_0229.
- H(+) + NADH(2-) + (R)-methylmalonyl-CoA(5-) ⇌ CoA + NAD(+) + (S)-methylmalonate semialdehyde in the intracellular. 3-Oxopropanoate:NAD+ oxidoreductase (decarboxylating, CoA-acetylating) (EC 1.2.1.18), encoded by SMD_0229.
- H(+) + AMP + propionyl-CoA(4-) ⇌ CoA + propanoyl-AMP(1-) in the intracellular. Propionyladenylate:CoA propionyltransferase (EC 6.2.1.1, 6.2.1.17), encoded by SMD_0821 or SMD_4155.
- H(+) + ATP + propionate ⇌ diphosphate(3-) + propanoyl-AMP(1-) in the intracellular. ATP:propanoate adenylyltransferase (EC 2.8.3.1, 6.2.1.1, 6.2.1.17), encoded by SMD_0821 or SMD_4155.
- H2O + oxaloacetate + propionyl-CoA(4-) ⇌ H(+) + (2R,3S)-2-methylcitrate + CoA in the intracellular. propanoyl-CoA:oxaloacetate C-propanoyltransferase (thioester-hydrolysing, 1-carboxyethyl-forming) (EC 2.3.3.5, 4.1.3.31), encoded by SMD_3181.
- H2O + acryloyl-CoA(4-) ⇌ 3-hydroxypropanoyl-CoA(4-) in the intracellular. 3-Hydroxypropionyl-CoA hydro-lyase (EC 4.2.1.116, 4.2.1.17), encoded by SMD_3133.
- ADP + phosphate + succinyl-CoA(5-) ⇌ CoA + succinate(2-) + ATP in the intracellular. Succinate:CoA ligase (ADP-forming) (EC 6.2.1.4, 6.2.1.5), encoded by SMD_3354 or SMD_3355.
- H(+) + CoA + succinate(2-) + GTP ⇌ GDP(2-) + phosphate + succinyl-CoA(5-) in the intracellular. Succinate:CoA ligase (GDP-forming) (EC 6.2.1.4), encoded by SMD_3354 or SMD_3355.

Subsystem: Propanoate metabolism